phaeogem Thalassiosira pseudonana: fatty acid beta-oxidation I
Organism: Thalassiosira pseudonana
7 reactions and 28 genes.

1. 2,3,4-saturated fatty acyl-CoA synthetase (ACYLCOASYN-RXN)
   a 2,3,4-saturated fatty acid + CoA + ATP => a 2,3,4-saturated fatty acyl CoA + diphosphate + AMP  (cytosol)
   Genes: (THAPSDRAFT_25022 and THAPSDRAFT_25042) or (THAPSDRAFT_11953 and THAPSDRAFT_262242) or (THAPSDRAFT_13156)

2. acyl CoA dehydrogenase (ACYLCOADEHYDROG-RXN)
   a 2,3,4-saturated fatty acyl CoA + an oxidized electron-transfer flavoprotein + H+ => a (2E)-2-enoyl-CoA + a reduced electron-transfer flavoprotein  (cytosol)
   Genes: (THAPSDRAFT_bd1760) or (THAPSDRAFT_269127) or (THAPSDRAFT_269513) or (THAPS_35710) or (THAPSDRAFT_23830)

3. 3,2-TRANS-ENOYL-COA isomerase (ENOYL-COA-DELTA-ISOM-RXN)
   a (3Z)-alk-3-enoyl-CoA <=> a (2E)-2-enoyl-CoA  (cytosol)
   Genes: (THAPSDRAFT_268338) or (THAPSDRAFT_268835) or (THAPSDRAFT_26365)

4. (3S)-3-hydroxyacyl-CoA hydro-lyase (ENOYL-COA-HYDRAT-RXN)
   a (2E)-2-enoyl-CoA + H2O => a 2,3,4-saturated (3S)-3-hydroxyacyl-CoA  (cytosol)
   Genes: (THAPSDRAFT_34511) or (THAPSDRAFT_268338) or (THAPSDRAFT_26365) or (THAPSDRAFT_974) or (THAPSDRAFT_3627) or (THAPSDRAFT_261905) or (THAPSDRAFT_32944) or (THAPS_269199) or (THAPSDRAFT_11182)

5. (S)-3-hydroxyacyl-CoA:NAD+ oxidoreductase (OHACYL-COA-DEHYDROG-RXN)
   a 2,3,4-saturated (3S)-3-hydroxyacyl-CoA + NAD+ => a 2,3,4-saturated 3-oxoacyl-CoA + NADH + H+  (cytosol)
   Genes: (THAPSDRAFT_2669) or (THAPSDRAFT_268338) or (THAPSDRAFT_974) or (THAPSDRAFT_26365) or (THAPSDRAFT_3627) or (THAPSDRAFT_11182) or (THAPSDRAFT_32880) or (THAPS_263178) or (THAPSDRAFT_264862) or (THAPSDRAFT_264109)

6. 2-methylacetoacetyl-CoA thiolase [misleading] (KETOACYLCOATHIOL-RXN)
   a 2,3,4-saturated 3-oxoacyl-CoA + CoA => a 2,3,4-saturated fatty acyl CoA + acetyl-CoA  (cytosol)
   Genes: (THAPSDRAFT_3627) or (THAPSDRAFT_26365) or (THAPSDRAFT_36742) or (THAPSDRAFT_34809) or (THAPSDRAFT_28651)

7. 3-hydroxybutyryl-CoA epimerase (OHBUTYRYL-COA-EPIM-RXN)
   a 2,3,4-saturated (3R)-3-hydroxyacyl-CoA <=> a 2,3,4-saturated (3S)-3-hydroxyacyl-CoA  (cytosol)
   Genes: (THAPSDRAFT_11182) or (THAPSDRAFT_26365) or (THAPSDRAFT_268338)